blankName (saracardoso/Metabolic_Models): Lysine metabolism
Organism: Homo sapiens
37 reactions and 46 genes.

1. MAR04239, EC 1.2.4.2
   2-oxoadipate + CoA + NAD+ => CO2 + glutaryl-CoA + NADH  (mitochondria)
   Genes: DLD and OGDH and DLST
   Evidence: PMID 10676873

2. Acyl Coenzyme A Dehydrogenase for Glutaryl Coenzyme A, Forming Trans-Delta-2-Glutaryl Coenzyme A
   FAD + glutaryl-CoA => FADH2 + Trans-Delta-2-Glutaryl Coenzyme A  (mitochondria)
   Evidence: PMID 16573641, 18348873, 16111821

3. Acyl Coenzyme A Dehydrogenase for Glutaryl Coenzyme A, Forming 3-Hydroxy-Glutaryl Coenzyme A
   H2O + Trans-Delta-2-Glutaryl Coenzyme A => 3-Hydroxy-Glutaryl Coenzyme A  (mitochondria)
   Evidence: PMID 16573641, 18348873, 16111821

4. Formation of 3-Hydroxy-Glutarate
   H2O + 3-Hydroxy-Glutaryl Coenzyme A => CoA + H+ + 3-Hydroxy-Glutarate  (mitochondria)
   Evidence: PMID 16573641, 18348873, 16111821

5. Formation of Glutaconyl Coenzyme A
   FAD + glutaryl-CoA => FADH2 + Glutaconyl Coenzyme A  (mitochondria)
   Evidence: PMID 16573641, 18348873, 16111821, 15922108 Closed in the default model.

6. Formation of Glutaconic Acid
   H2O + Glutaconyl Coenzyme A => CoA + H+ + Glutaconate  (mitochondria)
   Evidence: PMID 16573641, 18348873, 16111821, 15922108 Closed in the default model.

7. MAR04596, EC 2.6.1.39
   2-oxoadipate + glutamate <=> AKG + L-2-aminoadipate  (cytosol)
   Genes: AADAT
   Evidence: PMID 8087205

8. MAR06979, EC 1.14.11.8
   AKG + N6,N6,N6-trimethyl-L-lysine + O2 => 3-hydroxy-N6,N6,N6-trimethyl-L-lysine + CO2 + succinate  (cytosol)
   Genes: TMLHE

9. MAR06980, EC 2.1.2.1
   3-hydroxy-N6,N6,N6-trimethyl-L-lysine + H+ => 4-trimethylammoniobutanal + glycine  (cytosol)
   Genes: SHMT2

10. MAR06981, EC 1.2.1.47
   4-trimethylammoniobutanal + H2O + NAD+ => gamma-butyrobetaine + 2 H+ + NADH  (cytosol)
   Genes: ALDH9A1

11. MAR06982, EC 1.4.11.1
   AKG + gamma-butyrobetaine + O2 => CO2 + L-carnitine + succinate  (cytosol)
   Genes: BBOX1 Closed in the default model.

12. MAR04599, EC 1.2.4.2
   2-oxoadipate + H+ + lipoamide => CO2 + S-glutaryldihydrolipoamide  (mitochondria)
   Genes: OGDH or DHTKD1 or OGDHL
   Evidence: PMID 10676873

13. MAR06415, EC 2.3.1.61
   CoA + S-glutaryldihydrolipoamide => dihydrolipoamide + glutaryl-CoA  (mitochondria)
   Genes: DLST
   Evidence: PMID 9620315

14. MAR04740, EC 1.14.17.1
   1-piperideine-6-carboxylate + H+ + H2O => 2-aminoadipate 6-semialdehyde  (cytosol)
   Evidence: PMID 3443096, 3443096, 7759508, 7759508, 9763470, 3443096, 7759508, 3443096, 9763470, 7759508, 3443096, 9763470, 7759508, 9763470, 3443096, 9763470, 7759508, 3443096, 3443096, 9763470, 7759508, 9763470, 7759508, 3443096, 9763470, 7759508, 3443096, 9763470, 7759508, 9763470 Closed in the default model.

15. MAR04737, EC 1.2.1.31
   2-aminoadipate 6-semialdehyde + H2O + NAD+ => 2 H+ + L-2-aminoadipate + NADH  (cytosol)
   Genes: ALDH7A1
   Evidence: PMID 2160277

16. MAR08017
   H2O + lysine + O2 => 6-amino-2-oxohexanoate + H+ + H2O2 + NH3  (peroxisome)

17. MAR08018
   6-amino-2-oxohexanoate => delta1-piperideine-2-carboxylate + H2O  (peroxisome)

18. MAR08019
   delta1-piperideine-2-carboxylate + H+ + NADH => L-pipecolate + NAD+  (peroxisome)

19. MAR08021, EC 1.5.3.1, 1.5.3.7
   L-pipecolate + O2 => 1-piperideine-6-carboxylate + H+ + H2O2  (peroxisome)
   Genes: PIPOX Closed in the default model.

20. MAR08025, EC 2.1.1.43
   [protein]-L-lysine + SAM => H+ + histone-N6-methyl-L-lysine + SAH  (nucleus)
   Genes: (KMT2C and KMT2B) or (KMT2C and KMT2D) or KMT2E or SETD1A or SUV39H1 or DOT1L or EZH2 or EZH1 or NSD2 or KMT5B or ASH1L or KMT2A or KMT5C or SETDB2 or SETD1B or SETDB1 or SETD7 or NSD3 or SUV39H2 or NSD1 or SETMAR or EHMT1 or SETD2 or KMT5A or EHMT2

21. MAR08026, EC 2.1.1.43
   histone-N6-methyl-L-lysine + SAM => [protein]-N6,N6-dimethyl-L-lysine + H+ + SAH  (nucleus)
   Genes: (KMT2C and KMT2B) or (KMT2C and KMT2D) or KMT2E or SETD1A or SUV39H1 or DOT1L or EZH2 or EZH1 or NSD2 or KMT5B or ASH1L or KMT2A or KMT5C or SETDB2 or SETD1B or SETDB1 or SETD7 or NSD3 or SUV39H2 or NSD1 or SETMAR or EHMT1 or SETD2 or KMT5A or EHMT2

22. MAR08027, EC 2.1.1.43
   [protein]-N6,N6-dimethyl-L-lysine + SAM => [protein]-N6,N6,N6-trimethyl-L-lysine + H+ + SAH  (nucleus)
   Genes: (KMT2C and KMT2B) or (KMT2C and KMT2D) or KMT2E or SETD1A or SUV39H1 or DOT1L or EZH2 or EZH1 or NSD2 or KMT5B or ASH1L or KMT2A or KMT5C or SETDB2 or SETD1B or SETDB1 or SETD7 or NSD3 or SUV39H2 or NSD1 or SETMAR or EHMT1 or SETD2 or KMT5A or EHMT2

23. MAR08029, EC 3.4.21.89, 3.4.-.-
   [protein]-N6,N6,N6-trimethyl-L-lysine + H2O => H+ + N6,N6,N6-trimethyl-L-lysine + [protein]  (endoplasmic reticulum)
   Genes: SPCS1 and SPCS2 and SPCS3 and SEC11A and SEC11C

24. Hydroxylation of 2-Oxoadipate, EC 1.1.1.172
   2-oxoadipate + H+ + NADH => NAD+ + 2-Hydroxyadipic Acid  (cytosol)
   Evidence: PMID 21962087 Closed in the default model.

25. Hydrolysis of Acetyl-Lysine, EC 3.5.1.17
   H2O + Acetyl-L-Lysine => acetate + lysine  (cytosol)
   Evidence: PMID 21962087 Closed in the default model.

26. MAR06974
   [protein] + lysine => [protein]-L-lysine + H2O  (cytosol)

27. MAR06975, EC 2.1.1.43
   [protein]-L-lysine + SAM => [protein]-N6-methyl-L-lysine + H+ + SAH  (cytosol)
   Genes: (KMT2C and KMT2B) or (KMT2C and KMT2D) or KMT2E or SETD1A or SUV39H1 or DOT1L or NSD2 or KMT5B or ASH1L or KMT2A or KMT5C or SETDB2 or SETD1B or SETDB1 or SETD7 or NSD3 or SUV39H2 or NSD1 or SETMAR or EHMT1 or SETD2 or KMT5A or SMYD3 or EHMT2

28. MAR06976, EC 2.1.1.43
   [protein]-N6-methyl-L-lysine + SAM => [protein]-N6,N6-dimethyl-L-lysine + H+ + SAH  (cytosol)
   Genes: (KMT2C and KMT2B) or (KMT2C and KMT2D) or KMT2E or SETD1A or SUV39H1 or DOT1L or NSD2 or KMT5B or ASH1L or KMT2A or KMT5C or SETDB2 or SETD1B or SETDB1 or SETD7 or NSD3 or SUV39H2 or NSD1 or SETMAR or EHMT1 or SETD2 or KMT5A or SMYD3 or EHMT2

29. MAR06977, EC 2.1.1.43
   [protein]-N6,N6-dimethyl-L-lysine + SAM => [protein]-N6,N6,N6-trimethyl-L-lysine + H+ + SAH  (cytosol)
   Genes: (KMT2C and KMT2B) or (KMT2C and KMT2D) or KMT2E or SETD1A or SUV39H1 or DOT1L or NSD2 or KMT5B or ASH1L or KMT2A or KMT5C or SETDB2 or SETD1B or SETDB1 or SETD7 or NSD3 or SUV39H2 or NSD1 or SETMAR or EHMT1 or SETD2 or KMT5A or SMYD3 or EHMT2

30. MAR06978, EC 3.4.21.89, 3.4.-.-
   [protein]-N6,N6,N6-trimethyl-L-lysine + H2O => [protein] + H+ + N6,N6,N6-trimethyl-L-lysine  (cytosol)
   Genes: SPCS1 and SPCS2 and SPCS3 and SEC11A and SEC11C

31. Formation of Homocitrulline, EC 2.1.3.8
   carbamoyl-phosphate + lysine <=> H+ + Pi + Homocitrulline  (cytosol)
   Evidence: PMID 21962087

32. Acetylation of Lysine
   acetyl-CoA + lysine => CoA + H+ + Acetyl-L-Lysine  (mitochondria)
   Evidence: PMID 21962087 Closed in the default model.

33. MAR04288, EC 1.5.1.8
   AKG + H+ + lysine + NADPH => H2O + NADP+ + saccharopine  (mitochondria)
   Genes: AASS Closed in the default model.

34. MAR04667, EC 1.5.1.9
   H2O + NAD+ + saccharopine => 2-aminoadipate 6-semialdehyde + glutamate + H+ + NADH  (mitochondria)
   Genes: AASS or SCCPDH
   Evidence: PMID 235294, 4774398 Closed in the default model.

35. MAR04739, EC 1.2.1.31
   2-aminoadipate 6-semialdehyde + H2O + NAD+ => 2 H+ + L-2-aminoadipate + NADH  (mitochondria)
   Genes: ALDH7A1 Closed in the default model.

36. MAR04597, EC 2.6.1.39
   2-oxoadipate + glutamate => AKG + L-2-aminoadipate  (mitochondria)
   Genes: AADAT
   Evidence: PMID 8087205 Closed in the default model.

37. MAR04668, EC 1.5.1.10
   H2O + NADP+ + saccharopine => 2-aminoadipate 6-semialdehyde + glutamate + H+ + NADPH  (mitochondria)
   Genes: AASS
   Evidence: PMID 2117549 Closed in the default model.